D-Amino acid metabolism - Enterobacter sp. 638
KEGG pathway ent00470
Organism: Enterobacter sp. 638 (Prokaryotes > Bacteria > Enterobacteria > Enterobacter)
Genes are placed on KEGG's reference pathway by orthology. The organism may not use every step.
Class: Metabolism > Metabolism of other amino acids

Reactions
  L-Arginine <=> D-Arginine (R00567, EC 5.1.1.10). Catalysed by amino-acid racemase: Ent638_3286.
  L-Alanine <=> D-Alanine (R00401, EC 5.1.1.1). Catalysed by alanine racemase: Ent638_0257, Ent638_2362.
  D-Alanine => D-Alanyl-D-alanine. ATP + 2 D-Alanine <=> ADP + Orthophosphate + D-Alanyl-D-alanine (R01150, EC 6.3.2.4). Catalysed by D-alanine-D-alanine ligase: Ent638_0638, Ent638_0850.
  L-Glutamine <=> D-Glutamine (R00579, EC 5.1.1.10). Catalysed by amino-acid racemase: Ent638_3286.
  D-Glutamine => D-Glutamate. D-Glutamine + H2O <=> D-Glutamate + Ammonia (R01579, EC 3.5.1.2). Catalysed by glutaminase: Ent638_2007.
  D-Glutamate => UDP-N-acetylmuramoyl-L-alanyl-D-glutamate. ATP + UDP-N-acetylmuramoyl-L-alanine + D-Glutamate <=> ADP + Orthophosphate + UDP-N-acetylmuramoyl-L-alanyl-D-glutamate (R02783, EC 6.3.2.9). Catalysed by UDP-N-acetylmuramoylalanine--D-glutamate ligase: Ent638_0634.
  N-Acetyl-D-glutamate <=> N-Acetyl-L-glutamate (R13097, EC 5.1.1.25). Catalysed by L-Ala-D/L-Glu epimerase / N-acetyl-D-glutamate racemase: Ent638_2150.
  L-Glutamate <=> D-Glutamate (R00260, EC 5.1.1.3). Catalysed by glutamate racemase: Ent638_4019.
  L-Serine <=> D-Serine (R00589, EC 5.1.1.10). Catalysed by amino-acid racemase: Ent638_3286.
  D-Serine <=> Pyruvate. D-Serine <=> Pyruvate + Ammonia (R00221, EC 4.3.1.18). Catalysed by D-serine dehydratase: Ent638_0021.
  L-Ornithine <=> D-Ornithine (R00672, EC 5.1.1.10). Catalysed by amino-acid racemase: Ent638_3286.
  D-Phenylalanine => Phenylpyruvate. D-Phenylalanine + H2O + Quinone <=> Phenylpyruvate + Ammonia + Hydroquinone (R01374, EC 1.4.5.1). Catalysed by D-amino-acid dehydrogenase: Ent638_2363.
  L-Cysteine <=> D-Cysteine (R00903, EC 5.1.1.10). Catalysed by amino-acid racemase: Ent638_3286.
  D-Cysteine => Pyruvate. D-Cysteine + H2O <=> Hydrogen sulfide + Ammonia + Pyruvate (R01874, EC 4.4.1.15). Catalysed by D-cysteine desulfhydrase: Ent638_2506.
  LL-2,6-Diaminoheptanedioate <=> meso-2,6-Diaminoheptanedioate (R02735, EC 5.1.1.7). Catalysed by diaminopimelate epimerase: Ent638_3983.
  meso-2,6-Diaminoheptanedioate => L-Lysine. meso-2,6-Diaminoheptanedioate <=> L-Lysine + CO2 (R00451, EC 4.1.1.20). Catalysed by diaminopimelate decarboxylase: Ent638_3284.
  L-Lysine <=> D-Lysine (R00460, EC 5.1.1.10). Catalysed by amino-acid racemase: Ent638_3286.

Compounds on the reference map, across all species
Pyruvate; L-Glutamate; 2-Oxoglutarate; Oxaloacetate; Glycine; L-Alanine; L-Lysine; L-Aspartate; L-Arginine; L-Glutamine; L-Serine; L-Methionine; L-Ornithine; L-Phenylalanine; Acetaldehyde; L-Cysteine; D-Alanine; Putrescine; L-Histidine; L-Proline; Phenylpyruvate; L-Threonine; D-Glutamate; D-Aspartate; 5-Aminopentanoate; 2,5-Dioxopentanoate; D-Ornithine; N-Acetyl-L-glutamate; LL-2,6-Diaminoheptanedioate; meso-2,6-Diaminoheptanedioate; UDP-N-acetylmuramoyl-L-alanyl-D-glutamate; D-Lysine; D-Serine; D-Proline; D-Arginine; D-Cysteine; D-Glutamine; D-Threonine; D-Methionine; D-Alanyl-D-alanine; 5-Amino-2-oxopentanoic acid; Hydroxyproline; 4-Methylthio-2-oxobutanoic acid; Bacitracin; Cadaverine; D-Lombricine; 5-Oxo-D-proline; D-Phenylalanine; N-Phospho-D-lombricine; 6-Amino-2-oxohexanoate; 2-Amino-4-oxopentanoic acid; cis-4-Hydroxy-D-proline; 1-Pyrroline-2-carboxylate; 5-Guanidino-2-oxopentanoate; 5-D-Glutamyl-D-glutamyl-peptide; (2R,4S)-2,4-Diaminopentanoate; O-D-Alanyl-poly(ribitol phosphate); 1-Pyrroline-4-hydroxy-2-carboxylate; D-Alanyl-alanyl-poly(glycerolphosphate); (2R,5S)-2,5-Diaminohexanoate; N-Acetyl-D-phenylalanine; 2-Amino-5-oxohexanoate; Linatine; 2-Oxo-4-hydroxy-5-aminovalerate; Pyrrole-2-carboxylate; D-Histidine; Staphylopine; (2S)-2-Amino-4-{[(1R)-1-carboxy-2-(1H-imidazol-4-yl)ethyl]amino}butanoate; N-Acetyl-D-glutamate; N-[(3S)-3-Amino-3-carboxypropyl]-L-histidine

Related pathways
  Glycolysis / Gluconeogenesis; Citrate cycle (TCA cycle); Alanine, aspartate and glutamate metabolism; Glycine, serine and threonine metabolism; Cysteine and methionine metabolism; Lysine biosynthesis; Lysine degradation; Arginine and proline metabolism; Histidine metabolism; Phenylalanine metabolism; Peptidoglycan biosynthesis; Pyruvate metabolism
